Cardiolipin Biosynthesis CL(14:0/14:0/i-14:0/i-18:0) (SMP0199211)

Organism: Homo sapiens
Category: Metabolite Pathway / Metabolic

Summary:
Cardiolipin (CL) is an important component of the inner mitochondrial membrane where it constitutes about 20% of the total lipid composition. It is essential for the optimal function of numerous enzymes that are involved in mitochondrial energy metabolism (Wikipedia). Cardiolipin biosynthesis occurs mainly in the mitochondria, but there also exists an alternative synthesis route for CDP-diacylglycerol that takes place in the endoplasmic reticulum. This second route may supplement this pathway. All membrane-localized enzymes are coloured dark green in the image. First, dihydroxyacetone phosphate (or glycerone phosphate) from glycolysis is used by the cytosolic enzyme glycerol-3-phosphate dehydrogenase [NAD(+)] to synthesize sn-glycerol 3-phosphate. Second, the mitochondrial outer membrane enzyme glycerol-3-phosphate acyltransferase esterifies an acyl-group to the sn-1 position of sn-glycerol 3-phosphate to form 1-acyl-sn-glycerol 3-phosphate (lysophosphatidic acid or LPA). Third, the enzyme 1-acyl-sn-glycerol-3-phosphate acyltransferase converts LPA into phosphatidic acid (PA or 1,2-diacyl-sn-glycerol 3-phosphate) by esterifying an acyl-group to the sn-2 position of the glycerol backbone. PA is then transferred to the inner mitochondrial membrane to continue cardiolipin synthesis. Fourth, magnesium-dependent phosphatidate cytidylyltransferase catalyzes the conversion of PA into CDP-diacylglycerol. Fifth, CDP-diacylglycerol--glycerol-3-phosphate 3-phosphatidyltransferase synthesizes phosphatidylglycerophosphate (PGP). Sixth, phosphatidylglycerophosphatase and protein-tyrosine phosphatase dephosphorylates PGP to form phosphatidylglycerol (PG). Last, cardiolipin synthase catalyzes the synthesis of cardiolipin by transferring a phosphatidyl group from a second CDP-diacylglycerol to PG. It requires a divalent metal cation cofactor.

Proteins:
Glycerol-3-phosphate dehydrogenase [NAD(+)], cytoplasmic (GPD1, P21695); 1-Acyl-sn-glycerol-3-phosphate acyltransferase epsilon (AGPAT5, Q9NUQ2); Phosphatidate cytidylyltransferase 2 (CDS2, O95674); CDP-diacylglycerol--glycerol-3-phosphate 3-phosphatidyltransferase, mitochondrial (PGS1, Q32NB8); Phosphatidylglycerophosphatase and protein-tyrosine phosphatase 1 (PTPMT1, Q8WUK0); Cardiolipin synthase (CRLS1, Q9UJA2); Glycerol-3-phosphate acyltransferase

Genes in the diagram:
GPAM

Metabolites:
CDP-DG(14:0/14:0); CDP-DG(i-14:0/i-18:0); Coenzyme A; Cytidine monophosphate; Cytidine triphosphate; Dihydroxyacetone phosphate; Glycerol 3-phosphate; Hydrogen Ion; LysoPA(14:0/0:0); NAD; NADH; PA(14:0/14:0); PG(16:0/16:0); PGP(14:0/14:0); Phosphate; Pyrophosphate; Tetradecanoyl-CoA ; Water

Reactions among these elements:
1. Dihydroxyacetone phosphate + NADH => Glycerol 3-phosphate + NAD; catalysed by Glycerol-3-phosphate dehydrogenase [NAD(+)], cytoplasmic (GPD1)
2. CDP-DG(14:0/14:0) + Glycerol 3-phosphate => PGP(14:0/14:0) + Cytidine monophosphate; catalysed by CDP-diacylglycerol--glycerol-3-phosphate 3-phosphatidyltransferase, mitochondrial
3. Tetradecanoyl-CoA  + Glycerol 3-phosphate => Coenzyme A + LysoPA(14:0/0:0); catalysed by Glycerol-3-phosphate acyltransferase (GPAM), glycerol-3-phosphate acyltransferase
4. LysoPA(14:0/0:0) + Tetradecanoyl-CoA  => Coenzyme A + PA(14:0/14:0); catalysed by 1-Acyl-sn-glycerol-3-phosphate acyltransferase epsilon

References:
PMID 16678169, PMID 21173190, PMID 22409430, PMID 16460752, PMID 24549054, PMID 7772607, PMID 14702039, PMID 17974005